One subsystem of 203.100 (emmamglass/PATHGENN), a genome-scale metabolic model of Campylobacter rectus: 10 reactions and 12 genes.
The model file names no subsystems; reactions are grouped by the subsystem or pathway that their identifiers have in BiGG, VMH, KEGG or MetaCyc, so a group may be only a fragment of its pathway.
The model names genes by KEGG entries, such as crx:CRECT_0193. These are probably homologs, not this organism's own genes.

reaction | equation | compartment | EC | gene rule | PMID
ATP:(R)-glycerate 2-phosphotransferase | Glycerate + ATP <=> 2-Phospho-D-glycerate + ADP + H+ | cytosol | 2.7.1.-, 2.7.1.165, 2.7.1.31 | crx:CRECT_0193 or tni:TVNIR_3182 | -
5-phosphoribose pyrophosphorylase | ribose-5-phosphate + ATP <=> PRPP + AMP + H+ | cytosol | 2.7.6.1 | crx:CRECT_1934 | -
Phosphoglucomutase | Ribose 1-phosphate <=> alpha-D-Ribose 5-phosphate | cytosol | 5.4.2.2, 5.4.2.7 | crx:CRECT_0851 or stur:STURON_00823 | -
Transketolase | D-Xylulose5-phosphate + alpha-D-Ribose 5-phosphate <=> Sedoheptulose7-phosphate + Glyceraldehyde3-phosphate | cytosol | 2.2.1.1 | crx:CRECT_0120 | -
2-Deoxy-D-Ribose-5-Phosphate Acetaldehyde-Lyase (D-Glyceraldehyde-3-Phosphate-Forming) | deoxyribose-5-phosphate <=> Acetaldehyde + Glyceraldehyde3-phosphate | cytosol | 4.1.2.4 | tid:Thein_0176 | -
D-Fructose 6-phosphate:D-glyceraldehyde-3-phosphate glycolaldehyde transferase | D-Xylulose5-phosphate + D-Erythrose4-phosphate <=> Glyceraldehyde3-phosphate + 6-O-phosphonato-beta-D-fructofuranose | cytosol | 2.2.1.1 | crx:CRECT_0120 | -
Transaldolase | Glyceraldehyde3-phosphate + Sedoheptulose7-phosphate <=> D-fructose-6-phosphate + D-Erythrose4-phosphate | cytosol | 2.2.1.2 | crx:CRECT_2091 | -
5-phosphoribose isomerase | ribose-5-phosphate <=> D-Ribulose5-phosphate | cytosol | 5.3.1.6 | crx:CRECT_1550 or pcay:FRD00_24375 | -
Erythrose-4-Phosphate Epimerase | D-Ribulose5-phosphate <=> D-Xylulose5-phosphate | cytosol | 5.1.3.1 | crx:CRECT_0776 | -
Gluconokinase | GLCN + ATP <=> 6-Phospho-D-gluconate + ADP + H+ | cytosol | 2.7.1.12 | pall:UYA_13135 | -

Genes: crx:CRECT_0193, tni:TVNIR_3182, crx:CRECT_1934, crx:CRECT_0851, stur:STURON_00823, tid:Thein_0176, crx:CRECT_0120, crx:CRECT_1550, pcay:FRD00_24375, crx:CRECT_2091, pall:UYA_13135, crx:CRECT_0776

Subsystem: Pentose phosphate pathway